Galactose metabolism in Bordetella pertussis
Subsystem of 520.1019 (emmamglass/ProbioticsAndWomensHealth), a genome-scale metabolic model of Bordetella pertussis. It holds 5 reactions and 6 genes.
The model file names no subsystems; reactions are grouped by the subsystem or pathway that their identifiers have in BiGG, VMH, KEGG or MetaCyc, so a group may be only a fragment of its pathway.
Identifiers like bstl:BBJ41_35150 are KEGG genes, often of other species, which seem to stand in for this genome's matching genes.

reaction | equation | compartment | EC | gene rule | PMID
rxn15131_c: D-Galactose:NADP+ 1-oxidoreductase | alpha-D-Galactose + NADP ⇌ D-Galactono-1,4-lactone + NADPH + H+ | cytosol | 1.1.1.120 | bstl:BBJ41_35150 or bcen:DM39_6362 | -
rxn15125_c: D-Galactose:NAD+ 1-oxidoreductase | NAD + alpha-D-Galactose ⇌ NADH + H+ + D-Galactono-1,4-lactone | cytosol | 1.1.1.48 | bstl:BBJ41_35150 or bcen:DM39_6362 | -
rxn00783_c: 2-Dehydro-3-Deoxy-D-Galactonate-6-Phosphate D-Glyceraldehyde-3-Phosphate-Lyase (Pyruvate-Forming) | 2-Dehydro-3-deoxy-D-galactonate 6-phosphate ⇌ Pyruvate + Glyceraldehyde3-phosphate | cytosol | 4.1.2.21, 4.1.2.55 | hal:VNG_0444G | -
rxn38829_c: 4-epimerase | UDP-glucose ⇌ UDP-galactose | cytosol | 5.1.3.2 | lap:ACP90_12955 | -
rxn33488_c: Sucrose Alpha-Glucohydrolase | Sucrose + H2O ⇌ D-Fructose + ALPHA-D-GLUCOSE | cytosol | 3.2.1.10, 3.2.1.20, 3.2.1.26 | dco:SAMEA4475696_1400 or rmg:Rhom172_1103 | -

Genes: bstl:BBJ41_35150, bcen:DM39_6362, hal:VNG_0444G, lap:ACP90_12955, dco:SAMEA4475696_1400, rmg:Rhom172_1103